One subsystem of Path2Models BMID000000140480, a genome-scale metabolic model of Streptococcus suis ST3: 22 reactions and 14 genes.
The model assigns no subsystems; reactions are grouped by the KEGG pathway of their KEGG reaction, so a group may be only a fragment of its pathway. Arrows are two-way because the pipeline did not curate directions.

- H(+) + NADH(2-) + folate <=> dihydrofolate(2-) + NAD(+) in the intracellular. dihydrofolate:NAD+ oxidoreductase (EC 1.5.1.3), encoded by SSUST3_0971.
- H(+) + NADH(2-) + dihydrofolate(2-) <=> (6S)-5,6,7,8-tetrahydrofolate + NAD(+) in the intracellular. 5,6,7,8-tetrahydrofolate:NAD+ oxidoreductase (EC 1.5.1.3), encoded by SSUST3_0971.
- 2 H(+) + 2 NADH(2-) + folate <=> (6S)-5,6,7,8-tetrahydrofolate + 2 NAD(+) in the intracellular. 5,6,7,8-tetrahydrofolate:NAD+ oxidoreductase (EC 1.5.1.3), encoded by SSUST3_0971.
- H(+) + dihydrofolate(2-) + NADPH <=> NADP(+) + (6S)-5,6,7,8-tetrahydrofolate in the intracellular. 5,6,7,8-tetrahydrofolate:NADP+ oxidoreductase (EC 1.5.1.3), encoded by SSUST3_0971 or MetaCyc_GHXD_997_MONOMER.
- H(+) + NADPH + folate <=> dihydrofolate(2-) + NADP(+) in the intracellular. dihydrofolate:NADP+ oxidoreductase (EC 1.5.1.3), encoded by SSUST3_0971.
- H(+) + dihydrofolate(2-) + ADP + phosphate <=> ATP + L-glutamate + 7,8-dihydropteroate in the intracellular. 7,8-dihydropteroate:L-glutamate ligase (ADP-forming) (EC 6.3.2.12, 6.3.2.17), encoded by SSUST3_0058 or SSUST3_0145 or MetaCyc_GHXD_74_MONOMER.
- 2-Amino-4-hydroxy-6-hydroxymethyl-7,8-dihydropteridine diphosphate + 4-aminobenzoate <=> diphosphate(3-) + 7,8-dihydropteroate in the intracellular. 2-amino-4-hydroxy-6-hydroxymethyl-7,8-dihydropteridine-diphosphate:4-aminobenzoate 2-amino-4-hydroxydihydropteridine-6-methenyltransferase (EC 2.5.1.15), encoded by SSUST3_1165 or MetaCyc_GHXD_1187_MONOMER.
- H2O + 7,8-dihydropteroate <=> 4-aminobenzoate + 2-amino-6-(hydroxymethyl)-7,8-dihydropteridin-4-ol in the intracellular. 2-amino-4-hydroxy-6-hydroxymethyl-7,8-dihydropteridine:4-aminobenzoate 2-amino-4-hydroxydihydropteridine-6-methenyltransferase (EC 2.5.1.15), encoded by SSUST3_1165.
- H(+) + 2-Amino-4-hydroxy-6-hydroxymethyl-7,8-dihydropteridine diphosphate + AMP <=> ATP + 2-amino-6-(hydroxymethyl)-7,8-dihydropteridin-4-ol in the intracellular. ATP:2-amino-4-hydroxy-6-hydroxymethyl-7,8-dihydropteridine 6'-pyrophosphotransferase (EC 2.7.6.3), encoded by SSUST3_1163 or MetaCyc_GHXD_1185_MONOMER.
- 7,8-dihydroneopterin <=> glycolaldehyde + 2-amino-6-(hydroxymethyl)-7,8-dihydropteridin-4-ol in the intracellular. 2-amino-4-hydroxy-6-(D-erythro-1,2,3-trihydroxypropyl)-7,8-dihydropteridine glycolaldehyde-lyase (EC 4.1.2.25), encoded by SSUST3_1164 or MetaCyc_GHXD_1186_MONOMER.
- H(+) + pyruvate + 4-aminobenzoate <=> 4-amino-4-deoxychorismate(1-) in the intracellular. 4-amino-4-deoxychorismate pyruvate-lyase (EC 4.1.3.38), encoded by MetaCyc_GHXD_1581_MONOMER.
- chorismate(2-) + L-glutamine zwitterion <=> 4-amino-4-deoxychorismate(1-) + L-glutamate in the intracellular. chorismate:L-glutamine aminotransferase (EC 2.6.1.85), encoded by MetaCyc_GHXD_1974_MONOMER.
- Tetrahydrofolyl-[Glu](n) + ATP + L-glutamate <=> Tetrahydrofolyl-[Glu](n) + ADP + phosphate in the intracellular. Tetrahydrofolyl-[Glu](n):L-glutamate gamma-ligase (ADP-forming) (EC 6.3.2.17), encoded by SSUST3_0058 or SSUST3_0145.
- ATP + (6S)-5,6,7,8-tetrahydrofolate + L-glutamate <=> a tetrahydrofolate-glutamate + ADP + phosphate in the intracellular. Tetrahydrofolate:L-glutamate gamma-ligase (ADP-forming) (EC 6.3.2.17), encoded by SSUST3_0058 or SSUST3_0145.
- H2O + 7,8-dihydroneopterin 3'-triphosphate(4-) <=> H(+) + diphosphate(3-) + 7,8-dihydroneopterin 3'-phosphate(2-) in the intracellular. R04638 (EC 3.6.1.-, 3.6.1.n4), no gene assigned.
- phosphate + 7,8-dihydroneopterin <=> 7,8-dihydroneopterin 3'-phosphate(2-) + H2O in the intracellular. R04621 (EC 3.6.1.-), no gene assigned.
- 2 H(+) + 2 NADPH + folate <=> 2 NADP(+) + (6S)-5,6,7,8-tetrahydrofolate in the intracellular. 5,6,7,8-tetrahydrofolate:NADP+ oxidoreductase (EC 1.5.1.3), encoded by SSUST3_0971.
- 3 H(+) + 7-cyano-7-deazaguanine + 2 NADPH <=> 7-ammoniomethyl-7-deazaguanine + 2 NADP(+) in the intracellular. 7-aminomethyl-7-carbaguanine:NADP+ oxidoreductase (EC 1.7.1.13), no gene assigned.
- H(+) + H2O + 7,8-dihydroneopterin 3'-triphosphate(4-) <=> 2,5-Diamino-6-(5'-triphosphoryl-3',4'-trihydroxy-2'-oxopentyl)- amino-4-oxopyrimidine in the intracellular. 2-Amino-4-hydroxy-6-(erythro-1,2,3-trihydroxypropyl) dihydropteridine triphosphate hydrolase (EC 3.5.4.16), encoded by SSUST3_1166.
- H(+) + triaminopyrimidine triphosphate <=> 2,5-Diamino-6-(5'-triphosphoryl-3',4'-trihydroxy-2'-oxopentyl)- amino-4-oxopyrimidine in the intracellular. 2,5-Diaminopyrimidine nucleoside triphosphate mutase (EC 3.5.4.16), encoded by SSUST3_1166.
- H(+) + H2O + GTP <=> Formamidopyrimidine nucleoside triphosphate in the intracellular. GTP 8,9-hydrolase (EC 3.5.4.16), encoded by SSUST3_1166.
- H2O + Formamidopyrimidine nucleoside triphosphate <=> 2 H(+) + formate + triaminopyrimidine triphosphate in the intracellular. formamidopyrimidine nucleoside triphosphate amidohydrolase (EC 3.5.4.16), encoded by SSUST3_1166.

Genes: SSUST3_0971, MetaCyc_GHXD_997_MONOMER, SSUST3_0058, SSUST3_0145, MetaCyc_GHXD_74_MONOMER, SSUST3_1165, MetaCyc_GHXD_1187_MONOMER, SSUST3_1163, MetaCyc_GHXD_1185_MONOMER, SSUST3_1164, MetaCyc_GHXD_1186_MONOMER, SSUST3_1166, MetaCyc_GHXD_1581_MONOMER, MetaCyc_GHXD_1974_MONOMER

Subsystem: Folate biosynthesis